Path2Models BMID000000142738: Tropane, piperidine and pyridine alkaloid biosynthesis
Organism: Ruminococcus obeum A2-162
2 reactions and 2 genes.
The model assigns no subsystems; reactions are grouped by the KEGG pathway of their KEGG reaction, so a group may be only a fragment of its pathway. Arrows are two-way because the pipeline did not curate directions.

reaction | equation | compartment | EC | gene rule | PMID
MNXR32168_i: L-Phenylalanine:2-oxoglutarate aminotransferase | 2-oxoglutarate + L-phenylalanine ⇌ keto-phenylpyruvate + L-glutamate | intracellular | 2.6.1.1, 2.6.1.24, 2.6.1.42, 2.6.1.5, 2.6.1.57, 2.6.1.58, 2.6.1.60, 2.6.1.7, 2.6.1.9 | CK5_16760 or CK5_15300 | -
MNXR8072_i: L-phenylalanine:pyruvate aminotransferase | pyruvate + L-phenylalanine ⇌ keto-phenylpyruvate + L-alanine zwitterion | intracellular | 2.6.1.58 | CK5_15300 or CK5_16760 | -